One subsystem of Mergem of iYO844 translated to bigg (mergem v1.1.0) (felipeg210303/B.-subtilis-FBA), a genome-scale metabolic model of Bacillus subtilis subsp. subtilis str. 168: 10 reactions and 5 genes.
The model file names no subsystems; reactions are grouped by the subsystem or pathway that their identifiers have in BiGG, VMH, KEGG or MetaCyc, so a group may be only a fragment of its pathway.

1. Acetyl-CoA C-acyltransferase (butanoyl-CoA) (r), EC 2.3.1.9, 2.3.1.16
   Acetyl-CoA + Butanoyl-CoA <=> 3-Oxohexanoyl-CoA + CoA  (cytosol)
   Genes: fadA [BSU32830]

2. 3-hydroxyacyl-CoA dehydrogenase (3-oxohexanoyl-CoA), EC 1.1.1.35, 1.1.1.211
   3-Oxohexanoyl-CoA + H+ + NADH <=> (S)-3-Hydroxyhexanoyl-CoA + NAD+  (cytosol)
   Genes: fadN [BSU32840]

3. Acetyl-CoA C-acyltransferase (hexanoyl-CoA) (r), EC 2.3.1.9
   Acetyl-CoA + Hexanoyl-CoA (n-C6:0CoA) <=> 3-Oxooctanoyl-CoA + CoA  (cytosol)
   Genes: fadA [BSU32830]

4. Acetyl-CoA C-acyltransferase (octanoyl-CoA) (r), EC 2.3.1.9, 2.3.1.16
   Acetyl-CoA + Octanoyl-CoA (n-C8:0CoA) <=> 3-Oxodecanoyl-CoA + CoA  (cytosol)
   Genes: fadA [BSU32830]

5. Acetyl-CoA C-acyltransferase (tetradecanoyl-CoA) (r), EC 2.3.1.9, 2.3.1.16, 2.3.1.155
   Acetyl-CoA + Tetradecanoyl-CoA (n-C14:0CoA) <=> 3-Oxohexadecanoyl-CoA + CoA  (cytosol)
   Genes: fadA [BSU32830]

6. Acetyl-CoA C-acetyltransferase, EC 2.3.1.9
   2 Acetyl-CoA <=> Acetoacetyl-CoA + CoA  (cytosol)
   Genes: mmgA [BSU24170]

7. 3-hydroxyacyl-CoA dehydratase (3-hydroxyoctanoyl-CoA), EC 4.2.1.17, 4.2.1.74
   (S)-3-Hydroxyoctanoyl-CoA <=> H2O + Trans-Oct-2-enoyl-CoA  (cytosol)
   Genes: ldeF [BSU18220] or fadB [BSU28540]

8. 3-hydroxyacyl-CoA dehydratase (3-hydroxydecanoyl-CoA), EC 4.2.1.17, 4.2.1.74
   (S)-3-Hydroxydecanoyl-CoA <=> Trans-Dec-2-enoyl-CoA + H2O  (cytosol)
   Genes: ldeF [BSU18220] or fadB [BSU28540]

9. 3-hydroxyacyl-CoA dehydratase (3-hydroxyhexadecanoyl-CoA), EC 4.2.1.17, 4.2.1.74
   (S)-3-Hydroxyhexadecanoyl-CoA <=> H2O + Trans-Hexadec-2-enoyl-CoA  (cytosol)
   Genes: ldeF [BSU18220] or fadB [BSU28540]

10. 3-hydroxyacyl-CoA dehydrogenase (3-oxododecanoyl-CoA), EC 1.1.1.35, 1.1.1.211
   3-Oxododecanoyl-CoA + H+ + NADH <=> (S)-3-Hydroxydodecanoyl-CoA + NAD+  (cytosol)
   Genes: fadN [BSU32840]

Genes: fadA, mmgA, fadN, ldeF, fadB

Subsystem: Membrane Lipid Metabolism